AGORA 1.03 Campylobacter rectus RM3267: genome-scale metabolic model of Campylobacter rectus RM3267
AGORA reconstructs the metabolism of human gut microbes semi-automatically (Magnusdottir et al. 2017, PMID 27893703).

The model has 1017 reactions, 961 metabolites and 566 genes. Metabolites by compartment: cytosol 864, extracellular space 97.

Subsystems (reactions, genes):
- Glycerophospholipid metabolism: 131, 17
- Fatty acid synthesis: 117, 11
- Exchange/demand reaction: 100, 99
- Transport, extracellular: 99, 34
- Nucleotide interconversion: 56, 22
- Lipopolysaccharide biosynthesis: 30, 18
- Folate metabolism: 28, 19
- Cell wall biosynthesis: 24, 18
- Valine, leucine, and isoleucine metabolism: 22, 13
- Arginine and proline metabolism: 20, 13
- Peptide metabolism: 18, 5
- Citric acid cycle: 17, 20
- Vitamin B2 metabolism: 14, 12
- Histidine metabolism: 14, 15
- Terpenoid backbone biosynthesis: 14, 8
- Glycolysis/gluconeogenesis: 14, 13
- NAD metabolism: 14, 10
- Reactions with no subsystem: 13, 19
- Methionine and cysteine metabolism: 12, 8
- Glycine, serine, alanine, and threonine metabolism: 12, 13
- Pyrimidine synthesis: 12, 12
- CoA synthesis: 11, 10
- Purine synthesis: 11, 11
- Phenylalanine metabolism: 11, 12
- Ubiquinone and other terpenoid-quinone biosynthesis: 10, 4
- Tryptophan metabolism: 9, 8
- Sulfur metabolism: 9, 16
- Purine catabolism: 8, 3
- Vitamin B12 metabolism: 8, 2
- Pyruvate metabolism: 8, 9
- Thiamine metabolism: 8, 9
- Alanine and aspartate metabolism: 8, 10
- Heme synthesis: 8, 7
- Pentose phosphate pathway: 8, 6
- Nitrogen metabolism: 8, 23
- Lysine metabolism: 7, 3
- Vitamin B6 metabolism: 7, 6
- Pyrimidine catabolism: 7, 3
- Pentose and glucuronate interconversions: 6, 6
- Propanoate metabolism: 6, 8
- Aminosugar metabolism: 6, 7
- Fructose and mannose metabolism: 6, 7
- Fatty acid oxidation: 5, 5
- Glutamate metabolism: 5, 7
- Biotin metabolism: 4, 4
- Oxidative phosphorylation: 4, 9
- Cholesterol metabolism: 4, 3
- Glyoxylate and dicarboxylate metabolism: 4, 8
- Tyrosine metabolism: 4, 3
- Aminobenzoate degradation: 3, 3
- Nucleotide salvage pathway: 3, 2
- Galactose metabolism: 3, 4
- Tetrahydrobiopterin metabolism: 3, 2
- Urea cycle: 3, 2
- Unassigned: 3, 2
- Ascorbate and aldarate metabolism: 2, 2
- beta-Alanine metabolism: 2, 2
- Nucleotide sugar metabolism: 2, 1
- tRNA Charging: 2, 2
- Others: 2, 2
- ROS detoxification: 2, 3
- Benzoate degradation: 1, 1
- Glutathione metabolism: 1, 5
- Miscellaneous: 1, 1
- Taurine and hypotaurine metabolism: 1, 1
- Carbon fixation in photosynthetic organisms: 1, 1
- Selenoamino acid metabolism: 1, 1

Biomass reaction biomass306: 0.0030965 10-Formyltetrahydrofolate + 0.0030965 2-Demethylmenaquinone 8 + 0.0030965 5-Methyltetrahydrofolate + 0.0030965 acyl carrier protein + 0.025011 Peptidoglycan polymer (n subunits) + 0.0030965 Adenosylcobalamin + 0.42793 L-alanine + 0.0030965 S-Adenosyl-L-methionine + 0.2467 L-argininium(1+) + 0.20083 L-asparagine + 0.20083 L-aspartate(1-) + 40.1102 ATP + 0.0030965 calcium(2+) + 0.0030965 Chloride + 0.010648 cardiolipin (tetraoctadecanoyl, n-C18:0) + 0.010648 cardiolipin (14-methyl-hexadecanoyl, anteiso-C17) + 0.010648 cardiolipin (15-methyl-hexadecanoyl, iso-C17) + 0.0030965 Coenzyme A + 0.0030965 Co2+ + 0.025011 core oligosaccharide lipid A + 0.084104 CTP + 0.0030965 Cu2+ + 0.076146 L-cysteine + 0.017672 dATP + 0.014371 dCTP + 0.014371 dGTP + DNA replication + 0.017672 dTTP + 0.0030965 Flavin adenine dinucleotide oxidized + 0.0030965 Fe2+ + 0.0030965 Fe3+ + 0.21909 L-glutamine + 0.21909 L-glutamate(1-) + 0.50987 Glycine + 0.0030965 Reduced glutathione + 0.13541 GTP + 35.5403 Water + 0.079264 L-histidine + 0.2418 L-isoleucine + 0.0030965 potassium + 0.37539 L-leucine + 0.28544 L-lysinium(1+) + 0.1278 L-methionine + 0.0030965 magnesium + 0.0030965 Mn2+ + 0.0030965 Menaquinone 8 + 0.0030965 Nicotinamide adenine dinucleotide + 0.0030965 Nicotinamide adenine dinucleotide phosphate + 0.010648 phosphatidylethanolamine (dioctadecanoyl, n-C18:0) + 0.010648 Phosphatidylethanolamine (14-methyl-hexadecanoyl, anteiso-C17) + 0.010648 Phosphatidylethanolamine (15-methyl-hexadecanoyl, iso-C17) + 0.010648 Phosphatidylglycerol (dioctadecanoyl, n-C18:0) + 0.010648 Phosphatidylglycerol (14-methyl-hexadecanoyl, anteiso-C17) + 0.010648 Phosphatidylglycerol (15-methyl-hexadecanoyl, iso-C17) + 0.15452 L-phenylalanine + 0.0030965 Protoheme + 0.18435 L-proline + Protein biosynthesis + 0.0030965 Putrescine + 0.0030965 Pyridoxal 5-phosphate + 0.0030965 Ubiquinone-8 + 0.0030965 Riboflavin + RNA transcription + 0.17946 L-serine + 0.0030965 Siroheme + 0.0030965 sulfate + 0.0030965 Spermidine + 0.0030965 5,6,7,8-Tetrahydrofolate + 0.0030965 Thiamine diphosphate + 0.21107 L-threonine + 0.047202 L-tryptophan + 0.12068 L-tyrosine + 0.025011 Undecaprenyl diphosphate + 0.090832 UTP + 0.35223 L-valine + 0.0030965 Zinc => 0.025011 Peptidoglycan polymer (n-1 subunits) + 40 ADP + 0.0030965 apoprotein + Produced biomass + 0.0030965 Cobinamide + 0.0030965 5,6-Dimethylbenzimidazole + 40 proton + 39.9969 hydrogenphosphate + 0.4846 Diphosphate